A KEGG organism pathway
Organism: Bacillus velezensis CAU B946 (Prokaryotes > Bacteria > Bacilli > Bacillus)
Genes are placed on KEGG's reference pathway by orthology. The organism may not use every step.

Reactions
  5-Aminopentanoate <=> 5-Oxopentanoate. 5-Aminopentanoate + 2-Oxoglutarate <=> 5-Oxopentanoate + L-Glutamate (R02274, EC 2.6.1.48). Catalysed by 4-aminobutyrate aminotransferase / (S)-3-amino-2-methylpropionate transaminase / 5-aminovalerate transaminase: gabT (BACAU_0351).
  5-Oxopentanoate <=> Glutarate. 5-Oxopentanoate + NAD+ + H2O <=> Glutarate + NADH + H+ (R02401, EC 1.2.1.20). Catalysed by succinate-semialdehyde dehydrogenase / glutarate-semialdehyde dehydrogenase: gabD (BACAU_0352).
  Acetoacetyl-CoA => Acetyl-CoA. 2 Acetyl-CoA <=> CoA + Acetoacetyl-CoA (R00238, EC 2.3.1.9). Catalysed by acetyl-CoA C-acetyltransferase: yhfS (BACAU_1013), mmgA (BACAU_2258).
  L-Lysine <=> D-Lysine (R00460, EC 5.1.1.10). Catalysed by amino-acid racemase: racX (BACAU_0469).
  [Dihydrolipoyllysine-residue succinyltransferase] S-glutaryldihydrolipoyllysine => Glutaryl-CoA. Glutaryl-CoA + Enzyme N6-(dihydrolipoyl)lysine <=> CoA + [Dihydrolipoyllysine-residue succinyltransferase] S-glutaryldihydrolipoyllysine (R02571, EC 2.3.1.61). Catalysed by 2-oxoglutarate dehydrogenase E2 component (dihydrolipoamide succinyltransferase): odhB (BACAU_1912).
  Enzyme N6-(dihydrolipoyl)lysine => Enzyme N6-(lipoyl)lysine. Enzyme N6-(dihydrolipoyl)lysine + NAD+ <=> Enzyme N6-(lipoyl)lysine + NADH + H+ (R07618, EC 1.8.1.4). Catalysed by dihydrolipoyl dehydrogenase: acoL (BACAU_0809), pdhD (BACAU_1419), dld (BACAU_2247).
  L-Lysine <=> (3S)-3,6-Diaminohexanoate (R00461, EC 5.4.3.2). Catalysed by lysine 2,3-aminomutase: kamA (BACAU_1953).
  Acetoacetate + Butanoyl-CoA => Acetoacetyl-CoA. Butanoyl-CoA + Acetoacetate <=> Butanoic acid + Acetoacetyl-CoA (R01365, EC 2.8.3.9). Catalysed by acetate CoA/acetoacetate CoA-transferase alpha subunit: yodS (BACAU_1957); acetate CoA/acetoacetate CoA-transferase beta subunit: yodR (BACAU_1956).
  D-Lysine <=> 6-Amino-2-oxohexanoate. D-Lysine + 2-Oxo acid <=> 6-Amino-2-oxohexanoate + D-Amino acid (R02851, EC 2.6.1.21). Catalysed by D-alanine transaminase: dat (BACAU_0949).
  4-Trimethylammoniobutanal => 4-Trimethylammoniobutanoate. 4-Trimethylammoniobutanal + NAD+ + H2O <=> 4-Trimethylammoniobutanoate + NADH + H+ (R03283, EC 1.2.1.3). Catalysed by aldehyde dehydrogenase (NAD+): dhaS (BACAU_1906), ywdH (BACAU_2678), aldX2 (BACAU_3704).

Compounds on the reference map, across all species
Acetyl-CoA; 2-Oxoglutarate; Glycine; Succinate; L-Lysine; Thiamin diphosphate; Butanoyl-CoA; Acetoacetate; 2-Oxoadipate; Acetoacetyl-CoA; L-Pipecolate; 5-Aminopentanoate; N6-(L-1,3-Dicarboxypropyl)-L-lysine; (S)-2,3,4,5-Tetrahydropyridine-2-carboxylate; Carnitine; Glutarate; Glutaryl-CoA; D-Lysine; Crotonoyl-CoA; L-2-Aminoadipate; 5-Aminopentanamide; (R)-2-Hydroxyglutarate; (3S)-3,6-Diaminohexanoate; (S)-3-Hydroxybutanoyl-CoA; 4-Trimethylammoniobutanal; 4-Trimethylammoniobutanoate; (3S,5S)-3,5-Diaminohexanoate; Procollagen 5-hydroxy-L-lysine; (3S)-3-Hydroxy-N6,N6,N6-trimethyl-L-lysine; Cadaverine; Protein lysine; N6-Acetyl-L-lysine; 5-Acetamidopentanoate; (S)-2-Hydroxyglutarate; 6-Amino-2-oxohexanoate; 5-Oxopentanoate; 5-Phosphooxy-L-lysine; (S)-5-Amino-3-oxohexanoic acid; N6,N6,N6-Trimethyl-L-lysine; D-Lysopine; L-2-Aminoadipate 6-semialdehyde; Delta1-Piperideine-2-carboxylate; 5-(D-Galactosyloxy)-L-lysine-procollagen; (2R,5S)-2,5-Diaminohexanoate; L-3-Aminobutyryl-CoA; Protein N6-methyl-L-lysine; Protein N6,N6-dimethyl-L-lysine; Protein N6,N6,N6-trimethyl-L-lysine; 6-Acetamido-2-oxohexanoate; 2-Amino-5-oxohexanoate; [Dihydrolipoyllysine-residue succinyltransferase] S-glutaryldihydrolipoyllysine; 5-Aminopentanal; Enzyme N6-(lipoyl)lysine; Enzyme N6-(dihydrolipoyl)lysine; L-Hydroxylysine; 4-Carboxy-1-hydroxybutyryl-ThPP

The pathway described above: Lysine degradation - Bacillus velezensis CAU B946
KEGG pathway baq00310
Class: Metabolism > Amino acid metabolism

Related pathways
  Citrate cycle (TCA cycle); Lysine biosynthesis; Penicillin and cephalosporin biosynthesis; Biotin metabolism
